One subsystem of Path2Models BMID000000141845, a genome-scale metabolic model of Chloracidobacterium thermophilum (strain B): 4 reactions and 11 genes.
The model assigns no subsystems; reactions are grouped by the KEGG pathway of their KEGG reaction, so a group may be only a fragment of its pathway. Arrows are two-way because the pipeline did not curate directions.

- H2O + crotonoyl-CoA(4-) <-> (S)-3-hydroxybutanoyl-CoA(4-) in the intracellular. (S)-3-Hydroxybutanoyl-CoA hydro-lyase (EC 4.2.1.-, 4.2.1.116, 4.2.1.17, 4.2.1.55), encoded by Cabther_A1341 or Cabther_B0570 or Cabther_A2019 or MetaCyc_GHDQ_2375_MONOMER or MetaCyc_GHDQ_2913_MONOMER or MetaCyc_GHDQ_737_MONOMER or MetaCyc_GHDQ_1341_MONOMER or MetaCyc_GHDQ_1583_MONOMER.
- H2O + 4-nitrophenyl phosphate <-> H(+) + 4-nitrophenolate + phosphate in the intracellular. 4-Nitrophenyl phosphate phosphohydrolase (EC 3.1.3.1, 3.1.3.2, 3.1.3.41), encoded by Cabther_A0776.
- H2O + Benzoyl phosphate <-> 2 H(+) + benzoate + phosphate in the intracellular. Benzoyl phosphate phosphohydrolase (EC 3.6.1.7), encoded by Cabther_B0184.
- diphosphate(3-) + AMP + benzoyl-CoA <-> CoA + benzoate + ATP in the intracellular. benzoate:CoA ligase (AMP-forming) (EC 6.2.1.25), encoded by MetaCyc_GHDQ_3061_MONOMER.

Subsystem: Aminobenzoate degradation